A KEGG organism pathway
Organism: Synechococcus sp. CBW1107 (Prokaryotes > Bacteria > Cyanobacteriota > Synechococcus)
Derived from the reference map by orthology, which does not show that the pathway is active here.
Only part of this genome's gene assignments is listed here.

[Reaction sequence 1 (genes listed for only part of it)]
(1) Glycine + Lipoylprotein => [Protein]-S8-aminomethyldihydrolipoyllysine + CO2. Reaction R03425.
(2) [Protein]-S8-aminomethyldihydrolipoyllysine + Tetrahydrofolate <=> Dihydrolipoylprotein + 5,10-Methylenetetrahydrofolate + Ammonia (R04125, EC 2.1.2.10). Catalysed by glycine cleavage system T protein (aminomethyltransferase): gcvT (I1E95_08820).
(3) Dihydrolipoylprotein <=> Lipoylprotein. Dihydrolipoylprotein + NAD+ <=> Lipoylprotein + NADH + H+ (R03815, EC 1.8.1.4). Catalysed by dihydrolipoyl dehydrogenase: lpdA (I1E95_03560).
(4) From the substrate of step 2: Glycine + Tetrahydrofolate => Ammonia + 5,10-Methylenetetrahydrofolate. Glycine + Tetrahydrofolate + NAD+ <=> 5,10-Methylenetetrahydrofolate + Ammonia + CO2 + NADH + H+ (R01221, EC 1.4.1.27). Catalysed by dihydrolipoyl dehydrogenase: lpdA; glycine cleavage system T protein (aminomethyltransferase): gcvT.

[Further reactions]
- Enzyme N6-(dihydrolipoyl)lysine <=> Enzyme N6-(lipoyl)lysine. Enzyme N6-(dihydrolipoyl)lysine + NAD+ <=> Enzyme N6-(lipoyl)lysine + NADH + H+ (R07618, EC 1.8.1.4). Catalysed by dihydrolipoyl dehydrogenase: lpdA.

This pathway is Lipoic acid metabolism - Synechococcus sp. CBW1107.
KEGG pathway sycb00785
Class: Metabolism > Metabolism of cofactors and vitamins
